AGORA2 Streptococcus sanguinis ATCC 29667: genome-scale metabolic model of Streptococcus sanguinis ATCC 29667 (version 2.01)
AGORA2 reconstructs the metabolism of human-associated microbes: drafts from KBase/ModelSEED refined with the DEMETER pipeline (Heinken et al. 2023, PMID 36658342).

The model has 1492 reactions, 1444 metabolites and 1029 genes. Metabolites by compartment: cytosol 1306, extracellular space 138.

Subsystems (reactions, genes):
- Glycerophospholipid metabolism: 196, 52
- Exchange/demand reaction: 148, 123
- Transport, extracellular: 138, 121
- Fatty acid synthesis: 116, 6
- Cell wall biosynthesis: 62, 40
- Nucleotide interconversion: 60, 47
- Glycolysis/gluconeogenesis: 33, 51
- Xenobiotics metabolism: 33, 30
- Vitamin B12 metabolism: 30, 25
- Folate metabolism: 29, 37
- Valine, leucine, and isoleucine metabolism: 26, 20
- Methionine and cysteine metabolism: 26, 34
- Pyrimidine synthesis: 22, 17
- Arginine and proline metabolism: 20, 24
- Pyruvate metabolism: 20, 36
- Aminosugar metabolism: 20, 32
- Peptide metabolism: 19, 4
- Starch and sucrose metabolism: 18, 15
- Histidine metabolism: 17, 24
- Pyrimidine catabolism: 17, 24
- Ubiquinone and other terpenoid-quinone biosynthesis: 16, 2
- Phenylalanine metabolism: 16, 23
- Pentose phosphate pathway: 16, 21
- Flavonoid, isoflavonoid, and polyphenol metabolism: 15, 17
- Purine catabolism: 14, 17
- Tryptophan metabolism: 14, 19
- NAD metabolism: 14, 18
- Galactose metabolism: 13, 21
- Glycine, serine, alanine, and threonine metabolism: 13, 18
- Reactions with no subsystem: 13, 13
- Pentose and glucuronate interconversions: 12, 14
- Fructose and mannose metabolism: 12, 20
- Purine synthesis: 11, 11
- Lysine metabolism: 10, 11
- CoA synthesis: 10, 13
- Propanoate metabolism: 9, 14
- Vitamin B6 metabolism: 9, 10
- Sphingolipid metabolism: 9, 10
- Alanine and aspartate metabolism: 9, 9
- Urea cycle: 8, 9
- Miscellaneous: 8, 13
- Tyrosine metabolism: 7, 20
- Glutamate metabolism: 7, 8
- Heme synthesis: 7, 8
- Inositol phosphate metabolism: 7, 8
- Squalene and cholesterol synthesis: 7, 16
- Beta-alanine metabolism: 6, 11
- Butanoate metabolism: 6, 8
- Sulfur metabolism: 6, 11
- Glutathione metabolism: 6, 6
- Vitamin B2 metabolism: 6, 12
- Thiamine metabolism: 6, 12
- Plant polysaccharide degradation: 5, 6
- Citric acid cycle: 5, 6
- N-glycan degradation: 5, 8
- Cholesterol metabolism: 5, 5
- O-glycan degradation: 5, 4
- Terpenoid backbone biosynthesis: 5, 2
- Fatty acid oxidation: 4, 9
- Nucleotide salvage pathway: 4, 7
- Phenylpropanoid biosynthesis: 4, 2
- Drug metabolism: 4, 2
- Nucleotide sugar metabolism: 4, 8
- Glyoxylate and dicarboxylate metabolism: 4, 6
- Vitamin A metabolism: 4, 8
- Unassigned: 4, 7
- Benzoate degradation: 3, 4
- Zeatin biosynthesis: 3, 3
- Aminobenzoate degradation: 3, 4
- Tetrahydrobiopterin metabolism: 3, 2
- Lipopolysaccharide biosynthesis: 3, 5
- Atrazine degradation: 2, 4
- C5-branched dibasic acid metabolism: 2, 4
- Ascorbate and aldarate metabolism: 2, 3
- Bile acid metabolism: 2, 3
- tRNA Charging: 2, 4
- Geraniol degradation: 2, 4
- Xylene degradation: 2, 1
- Histone phosphorylation: 2, 4
- Limonene and pinene degradation: 2, 2
- ROS detoxification: 2, 5
- Taurine and hypotaurine metabolism: 2, 4
- Others: 2, 8
- Carbon fixation pathways in prokaryotes: 1, 1
- Steroid metabolism: 1, 1
- Biotin metabolism: 1, 4
- Toluene degradation: 1, 1
- Nicotine degradation: 1, 1
- Heparan sulfate degradation: 1, 1
- Glycosphingolipid metabolism: 1, 4
- Arachidonic acid metabolism: 1, 1
- Biosynthesis of siderophore group nonribosomal peptides: 1, 3
- Primary amine metabolism: 1, 3
- Oxalate metabolism: 1, 2
- Cyanoamino acid metabolism: 1, 2
- Oxidative phosphorylation: 1, 2
- Lipoate metabolism: 1, 1
- Isoquinoline alkaloid biosynthesis: 1, 1
- Carbon fixation in photosynthetic organisms: 1, 1
- Selenoamino acid metabolism: 1, 3
- CoA catabolism: 1, 1
- Bile acid synthesis: 1, 5